Cardiolipin Biosynthesis CL(15:1(11Z)/15:1(11Z)/16:1(9Z)/18:1(9Z)) (SMP0011001, PW011859)

Organism: Saccharomyces cerevisiae
Category: Metabolic

Description:
The biosynthesis of cardiolipin (CL) begins in the endoplasmic reticulum. Glycerone phosphate interacts with an NADPH resulting in the release of NADP and glycerol 3-phosphate. Glycerol 3-phosphate reacts with glycerol-3-phosphate O-acyltransferase resulting in the release of 1-acyl-sn-glycerol 3-phosphate (lysophosphatidic acid or LysoPA). The resulting compound reacts with an acyl-CoA via lysophosphatidate acyltransferase, resulting in the release of a phosphatidic acid (PA or 1,2-diacyl-sn-glycerol 3-phosphate). Phosphatidic acid is transported to the mitochondrial outer membrane. Once in, it gets transported into the mitochondrial inner membrane. The phosphatidic acid reacts with cytidine triphosphate through a phosphatidate cytidyltransferase resulting in the release of a CDP-diacylglycerol (CDP-DG). The resulting compound reacts with a glycerol 3-phosphate through a CDP-diacylglycerol-glycerol-3-phosphate 3-phosphatidyltransferase resulting in the release of cytidine monophosphate and phosphatidylglycerophosphate (PGP). PGP reacts with phosphatidylglycerophosphatase GEP4 resulting in the release of phosphatidylglycerol (PG). PG reacts with a CDP-DG through a cardiolipin synthase resulting in the release of CL and cytidine monophosphate. Cardiolipin remodelling begins with the removal of an acyl chain to form 1-monolysocardiolipin (1-MLCL) via the lipase Cld1p. This is followed by the enzyme Taz1p transferring an acyl chain from a phospholipid (e.g. phosphatidylcholine) to reform cardiolipin.

Reactions and transport:
1. Hydrogen Ion + Glycerone phosphate + NADPH => NADP + Glycerol 3-phosphate
2. (2E)-Hexadecenoyl-CoA + Glycerol 3-phosphate => Coenzyme A + 1-palmitoylglycerol 3-phosphate; enzyme: Glycerol-3-phosphate O-acyltransferase (GPT2, SCT1)
3. Palmityl-CoA + 1-palmitoylglycerol 3-phosphate => Coenzyme A + PA(15:1(11Z)/15:1(11Z)); enzyme: oleoyl-CoA: lysophosphatidate acyltransferase (LOA1, ALE1, TGL4, SLC1, TGL5)
4. Transport: PA(15:1(11Z)/15:1(11Z)) [Mitochondrial Outer Membrane] => PA(15:1(11Z)/15:1(11Z)) [Inner Membrane]; transporter: Ups1/Mdm35p heterodimer (UPS1, MDM35)
5. Transport: PA(15:1(11Z)/15:1(11Z)) [Endoplasmic Reticulum] => PA(15:1(11Z)/15:1(11Z)) [Mitochondrial Outer Membrane]; transporter: ERMES COMPLEX (MMM1, MDM12, MDM10, MDM34)
6. Cytidine triphosphate + PA(15:1(11Z)/15:1(11Z)) + Hydrogen Ion => CDP-DG(15:1(11Z)/15:1(11Z)) + Pyrophosphate; enzyme: Phosphatidate cytidylyltransferase (CDS1, TAM41); EC 2.7.7.41
7. CDP-DG(15:1(11Z)/15:1(11Z)) + Glycerol 3-phosphate => Cytidine monophosphate + Hydrogen Ion + PGP(15:1(11Z)/15:1(11Z)); enzyme: CDP-diacylglycerol--glycerol-3-phosphate 3-phosphatidyltransferase (PGS1); EC 2.7.8.5
8. Water + PGP(15:1(11Z)/15:1(11Z)) => PG(15:1(11Z)/15:1(11Z)) + Phosphate; enzyme: Phosphatidylglycerophosphatase GEP4, mitochondrial (GEP4); EC 3.1.3.27
9. PG(15:1(11Z)/15:1(11Z)) + CDP-DG(16:1(9Z)/18:1(9Z)) => Cytidine monophosphate + Hydrogen Ion + CL(15:1(11Z)/15:1(11Z)/16:1(9Z)/18:1(9Z)); enzyme: Cardiolipin synthase (CMP-forming) (CRD1); EC 2.7.8.41
10. CL(15:1(11Z)/15:1(11Z)/16:1(9Z)/18:1(9Z)) => CL(15:1(11Z)/15:1(11Z)/16:1(9Z)/18:1(9Z)) (the change is not specified)
11. CL(15:1(11Z)/15:1(11Z)/16:1(9Z)/18:1(9Z)) => 1-MLCL(0:0/16:0/16:0/16:0); enzyme: lipase Cldp1 (CENPK1137D_3078)
12. 1-MLCL(0:0/16:0/16:0/16:0) => 2-MLCL(16:0/16:0/16:0/0:0)
13. 2-MLCL(16:0/16:0/16:0/0:0) => 2-MLCL(16:0/16:0/16:0/0:0) (the change is not specified)
14. 2-MLCL(16:0/16:0/16:0/0:0) => CL(15:1(11Z)/15:1(11Z)/16:1(9Z)/18:1(9Z)); enzyme: transacylase Taz1p (CENPK1137D_1833)

Proteins:
Glycerol-3-phosphate O-acyltransferase 2 (GPT2, P36148); Glycerol-3-phosphate O-acyltransferase 1 (SCT1, P32784); acyl-CoA:lyso-phospholipid acyltransferase (ALE1, Q08548); Probable 1-acyl-sn-glycerol-3-phosphate acyltransferase (SLC1, P33333); Lipase 4 (TGL4, P36165); Lysophosphatidic acid:oleoyl-CoA acyltransferase 1 (LOA1, Q06508); Lipase 5 (TGL5, Q12043); CDP-diacylglycerol--glycerol-3-phosphate 3-phosphatidyltransferase (PGS1, P25578); Phosphatidate cytidylyltransferase, mitochondrial (TAM41, P53230); Phosphatidylglycerophosphatase GEP4, mitochondrial (GEP4, P38812); Protein UPS1, mitochondrial (UPS1, Q05776); Mitochondrial distribution and morphology protein 34 (MDM34, P53083); Phosphatidate cytidylyltransferase (CDS1, P38221); Mitochondrial distribution and morphology protein 35 (MDM35, O60200); Maintenance of mitochondrial morphology protein 1 (MMM1, P41800); Mitochondrial distribution and morphology protein 10 (MDM10, P18409); Mitochondrial distribution and morphology protein 12 (MDM12, Q92328); Cardiolipin synthase (CMP-forming) (CRD1, Q07560); lipase Cldp1 (CENPK1137D_3078, N1P9W4); transacylase Taz1p (CENPK1137D_1833, N1NWI7)

Metabolites:
(2E)-Hexadecenoyl-CoA; 1-MLCL(0:0/16:0/16:0/16:0); 1-palmitoylglycerol 3-phosphate; 2-MLCL(16:0/16:0/16:0/0:0); CDP-DG(15:1(11Z)/15:1(11Z)); CDP-DG(16:1(9Z)/18:1(9Z)); CL(15:1(11Z)/15:1(11Z)/16:1(9Z)/18:1(9Z)); Coenzyme A; Cytidine monophosphate; Cytidine triphosphate; Glycerol 3-phosphate; Glycerone phosphate; Hydrogen Ion; NADP; NADPH; PA(15:1(11Z)/15:1(11Z)); PG(15:1(11Z)/15:1(11Z)); PGP(15:1(11Z)/15:1(11Z)); Palmityl-CoA; Phosphate; Pyrophosphate; Water